# Cardiolipin Biosynthesis CL(a-13:0/i-15:0/i-22:0/i-14:0)[rac] (SMP0399805)

Organism: Homo sapiens
Category: Metabolite Pathway / Metabolic

## Description
Cardiolipin (CL) is an important component of the inner mitochondrial membrane where it constitutes about 20% of the total lipid composition. It is essential for the optimal function of numerous enzymes that are involved in mitochondrial energy metabolism (Wikipedia). Cardiolipin biosynthesis occurs mainly in the mitochondria, but there also exists an alternative synthesis route for CDP-diacylglycerol that takes place in the endoplasmic reticulum. This second route may supplement this pathway. All membrane-localized enzymes are coloured dark green in the image. First, dihydroxyacetone phosphate (or glycerone phosphate) from glycolysis is used by the cytosolic enzyme glycerol-3-phosphate dehydrogenase [NAD(+)] to synthesize sn-glycerol 3-phosphate. Second, the mitochondrial outer membrane enzyme glycerol-3-phosphate acyltransferase esterifies an acyl-group to the sn-1 position of sn-glycerol 3-phosphate to form 1-acyl-sn-glycerol 3-phosphate (lysophosphatidic acid or LPA). Third, the enzyme 1-acyl-sn-glycerol-3-phosphate acyltransferase converts LPA into phosphatidic acid (PA or 1,2-diacyl-sn-glycerol 3-phosphate) by esterifying an acyl-group to the sn-2 position of the glycerol backbone. PA is then transferred to the inner mitochondrial membrane to continue cardiolipin synthesis. Fourth, magnesium-dependent phosphatidate cytidylyltransferase catalyzes the conversion of PA into CDP-diacylglycerol. Fifth, CDP-diacylglycerol--glycerol-3-phosphate 3-phosphatidyltransferase synthesizes phosphatidylglycerophosphate (PGP). Sixth, phosphatidylglycerophosphatase and protein-tyrosine phosphatase dephosphorylates PGP to form phosphatidylglycerol (PG). Last, cardiolipin synthase catalyzes the synthesis of cardiolipin by transferring a phosphatidyl group from a second CDP-diacylglycerol to PG. It requires a divalent metal cation cofactor.

## Reactions among these elements
1. Dihydroxyacetone phosphate + NADH => Glycerol 3-phosphate + NAD; enzyme: Glycerol-3-phosphate dehydrogenase [NAD(+)], cytoplasmic (GPD1)
2. Anteisotridecanoyl-CoA + Glycerol 3-phosphate => Coenzyme A + LysoPA(a-13:0/0:0); enzyme: Glycerol-3-phosphate acyltransferase (GPAM)
3. LysoPA(a-13:0/0:0) + Isopentadecanoyl-CoA => PA(a-13:0/i-15:0) + Coenzyme A; enzyme: 1-Acyl-sn-glycerol-3-phosphate acyltransferase epsilon (AGPAT5)
4. Cytidine triphosphate + PA(a-13:0/i-15:0) => Pyrophosphate + CDP-DG(a-13:0/i-15:0); enzyme: Phosphatidate cytidylyltransferase 2 (CDS2)
5. CDP-DG(a-13:0/i-15:0) + Glycerol 3-phosphate => PGP(a-13:0/i-15:0) + Cytidine monophosphate; enzyme: CDP-diacylglycerol--glycerol-3-phosphate 3-phosphatidyltransferase, mitochondrial (PGS1)

## Proteins
Glycerol-3-phosphate dehydrogenase [NAD(+)], cytoplasmic (GPD1, P21695); 1-Acyl-sn-glycerol-3-phosphate acyltransferase epsilon (AGPAT5, Q9NUQ2); Phosphatidate cytidylyltransferase 2 (CDS2, O95674); CDP-diacylglycerol--glycerol-3-phosphate 3-phosphatidyltransferase, mitochondrial (PGS1, Q32NB8); Phosphatidylglycerophosphatase and protein-tyrosine phosphatase 1 (PTPMT1, Q8WUK0); Cardiolipin synthase (CRLS1, Q9UJA2); Glycerol-3-phosphate acyltransferase

## Genes in the diagram
GPAM

## Metabolites
Anteisotridecanoyl-CoA; CDP-DG(a-13:0/i-15:0); CDP-DG(i-22:0/i-14:0); Coenzyme A; Cytidine monophosphate; Cytidine triphosphate; Dihydroxyacetone phosphate; Glycerol 3-phosphate; Hydrogen Ion; Isopentadecanoyl-CoA; LysoPA(a-13:0/0:0); NAD; NADH; PA(a-13:0/i-15:0); PG(16:0/16:0); PGP(a-13:0/i-15:0); Phosphate; Pyrophosphate; Water

## References
PMID 16678169, PMID 21173190, PMID 22409430, PMID 18238778, PMID 16460752, PMID 24549054, PMID 7772607, PMID 14702039, PMID 17974005